A KEGG organism pathway
Organism: Clostridium sp. BNL1100 (Prokaryotes > Bacteria > Clostridia > Clostridium)
Projected from a reference pathway through KEGG orthologs, so not all of it need apply to this organism.

Reaction sequence 1
1) Oxaloacetate + Acetyl-CoA <=> Citrate. Citrate + CoA <=> Acetyl-CoA + H2O + Oxaloacetate (R00351, EC 2.3.3.1, 2.3.3.3, 2.3.3.5). Catalysed by citrate synthase: Clo1100_0636; citrate (Re)-synthase: Clo1100_2583.
2) Citrate <=> Isocitrate. Citrate <=> cis-Aconitate + H2O (R01325, EC 4.2.1.3). Catalysed by aconitate hydratase: Clo1100_2582. Then: Isocitrate <=> cis-Aconitate + H2O (R01900, EC 4.2.1.3). Catalysed by aconitate hydratase: Clo1100_2582. Alternatively: Citrate <=> Isocitrate (R01324, EC 4.2.1.3). Catalysed by aconitate hydratase: Clo1100_2582.
3) Isocitrate => 2-Oxoglutarate. Isocitrate + NADP+ <=> Oxalosuccinate + NADPH + H+ (R01899, EC 1.1.1.42). Catalysed by isocitrate dehydrogenase: Clo1100_0631. Then: Oxalosuccinate <=> 2-Oxoglutarate + CO2 (R00268, EC 1.1.1.42). Catalysed by isocitrate dehydrogenase: Clo1100_0631. Alternatively: Isocitrate + NADP+ <=> 2-Oxoglutarate + CO2 + NADPH + H+ (R00267, EC 1.1.1.42). Catalysed by isocitrate dehydrogenase: Clo1100_0631.

Reaction sequence 2 (genes listed for only part of it)
1) Acetyl-CoA + Oxaloacetate <=> Citrate. Reaction R00351 (Clo1100_0636, Clo1100_2583), as in step 1 of reaction sequence 1.
2) Citrate <=> Isocitrate. Reaction R01325 (Clo1100_2582), as in step 2 of reaction sequence 1. Then: Reaction R01900 (Clo1100_2582), as in step 2 of reaction sequence 1. Alternatively: Reaction R01324 (Clo1100_2582), as in step 2 of reaction sequence 1.
3) Isocitrate => 2-Oxoglutarate. Reaction R01899 (Clo1100_0631), as in step 3 of reaction sequence 1. Then: Reaction R00268 (Clo1100_0631), as in step 3 of reaction sequence 1. Alternatively: Reaction R00267 (Clo1100_0631), as in step 3 of reaction sequence 1.
4) 2-Oxoglutarate + Enzyme N6-(lipoyl)lysine => [Dihydrolipoyllysine-residue succinyltransferase] S-succinyldihydrolipoyllysine. Reaction R00621 then R03316 or R01700. No gene is listed for this step.
5) [Dihydrolipoyllysine-residue succinyltransferase] S-succinyldihydrolipoyllysine <=> Succinyl-CoA + Enzyme N6-(dihydrolipoyl)lysine. Reaction R02570. No gene is listed for this step.
6) Enzyme N6-(dihydrolipoyl)lysine <=> Enzyme N6-(lipoyl)lysine. Reaction R07618. No gene is listed for this step.
Alternative to steps 4-5: 2-Oxoglutarate <=> Succinyl-CoA. 2 Reduced ferredoxin + Succinyl-CoA + CO2 + 2 H+ <=> 2 Oxidized ferredoxin + 2-Oxoglutarate + CoA (R01197, EC 1.2.7.11, 1.2.7.3). Catalysed by 2-oxoglutarate/2-oxoacid ferredoxin oxidoreductase subunit alpha: Clo1100_1589; 2-oxoglutarate/2-oxoacid ferredoxin oxidoreductase subunit beta: Clo1100_1590; 2-oxoglutarate ferredoxin oxidoreductase subunit delta: Clo1100_1588; 2-oxoglutarate ferredoxin oxidoreductase subunit gamma: Clo1100_1591.
7) Succinyl-CoA <=> Succinate. Reaction R00405 or R00432 or R00727 or R10343. No gene is listed for this step.
8) Succinate <=> Fumarate. Reaction R02164. No gene is listed for this step.
9) Fumarate <=> (S)-Malate. (S)-Malate <=> Fumarate + H2O (R01082, EC 4.2.1.2). Catalysed by fumarate hydratase subunit alpha: Clo1100_0817; fumarate hydratase subunit beta: Clo1100_0818.
10) (S)-Malate => Oxaloacetate. Reaction R00342 or R00361. No gene is listed for this step.

Further reactions
Pyruvate <=> Acetyl-CoA. 2 Reduced ferredoxin + Acetyl-CoA + CO2 + 2 H+ <=> 2 Oxidized ferredoxin + Pyruvate + CoA (R01196, EC 1.2.7.1, 1.2.7.11). Catalysed by pyruvate ferredoxin oxidoreductase alpha subunit: Clo1100_4034; pyruvate ferredoxin oxidoreductase beta subunit: Clo1100_4033; pyruvate ferredoxin oxidoreductase delta subunit: Clo1100_4035; pyruvate ferredoxin oxidoreductase gamma subunit: Clo1100_4036; 2-oxoglutarate/2-oxoacid ferredoxin oxidoreductase subunit alpha: Clo1100_1589; 2-oxoglutarate/2-oxoacid ferredoxin oxidoreductase subunit beta: Clo1100_1590; pyruvate-ferredoxin/flavodoxin oxidoreductase: Clo1100_0018, Clo1100_2895.
Oxaloacetate => Phosphoenolpyruvate. GTP + Oxaloacetate <=> GDP + Phosphoenolpyruvate + CO2 (R00431, EC 4.1.1.32). Catalysed by phosphoenolpyruvate carboxykinase (GTP): Clo1100_0221.
Oxaloacetate => Phosphoenolpyruvate. ITP + Oxaloacetate <=> IDP + Phosphoenolpyruvate + CO2 (R00726, EC 4.1.1.32). Catalysed by phosphoenolpyruvate carboxykinase (GTP): Clo1100_0221.

Compounds on the reference map, across all species
Pyruvate; Acetyl-CoA; 2-Oxoglutarate; Oxaloacetate; Succinate; Thiamin diphosphate; Phosphoenolpyruvate; Succinyl-CoA; Fumarate; (S)-Malate; Citrate; Isocitrate; cis-Aconitate; 2-(alpha-Hydroxyethyl)thiamine diphosphate; Oxalosuccinate; 3-Carboxy-1-hydroxypropyl-ThPP; Enzyme N6-(lipoyl)lysine; Enzyme N6-(dihydrolipoyl)lysine; [Dihydrolipoyllysine-residue succinyltransferase] S-succinyldihydrolipoyllysine; [Dihydrolipoyllysine-residue acetyltransferase] S-acetyldihydrolipoyllysine

This pathway is Citrate cycle (TCA cycle) - Clostridium sp. BNL1100.
KEGG pathway clb00020
Class: Metabolism > Carbohydrate metabolism

The citrate cycle (TCA cycle, Krebs cycle) is an important aerobic pathway for the final steps of the oxidation of carbohydrates and fatty acids. The cycle starts with acetyl-CoA, the activated form of acetate, derived from glycolysis and pyruvate oxidation for carbohydrates and from beta oxidation of fatty acids. The two-carbon acetyl group in acetyl-CoA is transferred to the four-carbon compound of oxaloacetate to form the six-carbon compound of citrate. In a series of reactions two carbons in citrate are oxidized to CO2 and the reaction pathway supplies NADH for use in the oxidative phosphorylation and other metabolic processes. The pathway also supplies important precursor metabolites including 2-oxoglutarate. At the end of the cycle the remaining four-carbon part is transformed back to oxaloacetate. According to the genome sequence data, many organisms seem to lack genes for the full cycle, but contain genes for specific segments.

Modules complete in this genome
Citrate cycle, first carbon oxidation, oxaloacetate => 2-oxoglutarate (M00010)
Pyruvate oxidation, pyruvate => acetyl-CoA (M00307)

Related pathways
Glycolysis / Gluconeogenesis; Fatty acid biosynthesis; Fatty acid degradation; Oxidative phosphorylation; Arginine biosynthesis; Alanine, aspartate and glutamate metabolism; Valine, leucine and isoleucine degradation; Tyrosine metabolism; D-Amino acid metabolism; Glyoxylate and dicarboxylate metabolism
